Microbial metabolism in diverse environments - Leptotrichia buccalis
KEGG pathway lba01120
Organism: Leptotrichia buccalis (Prokaryotes > Bacteria > Fusobacteriota > Leptotrichia)
Genes are placed on KEGG's reference pathway by orthology. The organism may not use every step.
Class: Pathway map

Phosphate acetyltransferase-acetate kinase pathway, acetyl-CoA => acetate (module M00579, complete in this genome)
1. Acetyl-CoA <=> Acetyl phosphate. Acetyl-CoA + Orthophosphate <=> CoA + Acetyl phosphate (R00230, EC 2.3.1.8). Catalysed by phosphate acetyltransferase: Lebu_0327.
2. Acetyl phosphate <=> Acetate. ATP + Acetate <=> ADP + Acetyl phosphate (R00315, EC 2.7.2.1). Catalysed by acetate kinase: Lebu_0328.

Reductive pentose phosphate cycle (Calvin cycle) (module M00165, partly present)
1. CO2 + D-Ribulose 1,5-bisphosphate <=> 3-Phospho-D-glycerate. Reaction R00024. No gene is listed for this step.
2. 3-Phospho-D-glycerate <=> 3-Phospho-D-glyceroyl phosphate. ATP + 3-Phospho-D-glycerate <=> ADP + 3-Phospho-D-glyceroyl phosphate (R01512, EC 2.7.2.3). Catalysed by phosphoglycerate kinase: Lebu_0298.
3. 3-Phospho-D-glyceroyl phosphate <=> D-Glyceraldehyde 3-phosphate. D-Glyceraldehyde 3-phosphate + Orthophosphate + NAD+ <=> 3-Phospho-D-glyceroyl phosphate + NADH + H+ (R01061, EC 1.2.1.12). Catalysed by glyceraldehyde 3-phosphate dehydrogenase (phosphorylating): Lebu_0114.
4. D-Glyceraldehyde 3-phosphate <=> Glycerone phosphate (R01015, EC 5.3.1.1). Catalysed by triosephosphate isomerase (TIM): Lebu_1803.
5. D-Glyceraldehyde 3-phosphate + Glycerone phosphate <=> D-Fructose 1,6-bisphosphate. D-Fructose 1,6-bisphosphate <=> Glycerone phosphate + D-Glyceraldehyde 3-phosphate (R01068, EC 4.1.2.13). Catalysed by fructose-bisphosphate aldolase, class I: Lebu_1787; fructose-bisphosphate aldolase, class II: Lebu_2198.
6. D-Fructose 1,6-bisphosphate <=> D-Fructose 6-phosphate. Reaction R00762. No gene is listed for this step.
7. D-Fructose 6-phosphate + D-Glyceraldehyde 3-phosphate <=> D-Erythrose 4-phosphate + D-Xylulose 5-phosphate (R01067, EC 2.2.1.1). Catalysed by transketolase: Lebu_1006, Lebu_1007, Lebu_1901, Lebu_1902.
8. D-Erythrose 4-phosphate + Glycerone phosphate <=> Sedoheptulose 1,7-bisphosphate. Sedoheptulose 1,7-bisphosphate <=> Glycerone phosphate + D-Erythrose 4-phosphate (R01829, EC 4.1.2.13). Catalysed by fructose-bisphosphate aldolase, class I: Lebu_1787; fructose-bisphosphate aldolase, class II: Lebu_2198.
9. From the product of step 7: D-Erythrose 4-phosphate + D-Fructose 6-phosphate <=> Sedoheptulose 7-phosphate + D-Glyceraldehyde 3-phosphate. Reaction R08575. No gene is listed for this step.
10. From the product of step 8: Sedoheptulose 1,7-bisphosphate <=> Sedoheptulose 7-phosphate. Reaction R01845. No gene is listed for this step.
11. Sedoheptulose 7-phosphate + D-Glyceraldehyde 3-phosphate <=> D-Ribose 5-phosphate + D-Xylulose 5-phosphate (R01641, EC 2.2.1.1). Catalysed by transketolase: Lebu_1006, Lebu_1007, Lebu_1901, Lebu_1902.
12. D-Ribose 5-phosphate <=> D-Ribulose 5-phosphate (R01056, EC 5.3.1.6). Catalysed by ribose 5-phosphate isomerase B: Lebu_1155, Lebu_1298.
13. From the product of step 11: D-Xylulose 5-phosphate <=> D-Ribulose 5-phosphate. D-Ribulose 5-phosphate <=> D-Xylulose 5-phosphate (R01529, EC 5.1.3.1). Catalysed by ribulose-phosphate 3-epimerase: Lebu_2192.
14. D-Ribulose 5-phosphate <=> D-Ribulose 1,5-bisphosphate. Reaction R01523. No gene is listed for this step.

Pentose phosphate pathway (Pentose phosphate cycle) (module M00004, partly present)
1. beta-D-Glucose 6-phosphate <=> D-Glucono-1,5-lactone 6-phosphate. Reaction R02736 or R10907. No gene is listed for this step.
2. D-Glucono-1,5-lactone 6-phosphate <=> 6-Phospho-D-gluconate. Reaction R02035. No gene is listed for this step.
3. 6-Phospho-D-gluconate <=> D-Ribulose 5-phosphate. Reaction R01528 or R10221. No gene is listed for this step.
4. D-Ribulose 5-phosphate <=> D-Xylulose 5-phosphate. Reaction R01529 (Lebu_2192), as in step 13 of module M00165.
5. From the product of step 3: D-Ribulose 5-phosphate <=> D-Ribose 5-phosphate. Reaction R01056 (Lebu_1155, Lebu_1298), as in step 12 of module M00165.
6. D-Ribose 5-phosphate + D-Xylulose 5-phosphate <=> Sedoheptulose 7-phosphate + D-Glyceraldehyde 3-phosphate. Reaction R01641 (Lebu_1006, Lebu_1007, Lebu_1901, Lebu_1902), as in step 11 of module M00165.
7. Sedoheptulose 7-phosphate + D-Glyceraldehyde 3-phosphate <=> D-Erythrose 4-phosphate + D-Fructose 6-phosphate. Reaction R08575. No gene is listed for this step.
8. D-Erythrose 4-phosphate + D-Xylulose 5-phosphate <=> D-Fructose 6-phosphate + D-Glyceraldehyde 3-phosphate. Reaction R01067 (Lebu_1006, Lebu_1007, Lebu_1901, Lebu_1902), as in step 7 of module M00165.
9. D-Fructose 6-phosphate <=> alpha-D-Glucose 6-phosphate. alpha-D-Glucose 6-phosphate <=> D-Fructose 6-phosphate (R13199, EC 5.3.1.9). Catalysed by glucose-6-phosphate isomerase: Lebu_2138.
10. alpha-D-Glucose 6-phosphate <=> beta-D-Glucose 6-phosphate (R02739, EC 5.3.1.9). Catalysed by glucose-6-phosphate isomerase: Lebu_2138.

C4-dicarboxylic acid cycle, phosphoenolpyruvate carboxykinase type (module M00170, partly present)
1. Phosphoenolpyruvate <=> Oxaloacetate. Orthophosphate + Oxaloacetate <=> H2O + Phosphoenolpyruvate + CO2 (R00345, EC 4.1.1.31). Catalysed by phosphoenolpyruvate carboxylase: Lebu_2104.
2. Oxaloacetate <=> L-Aspartate. Reaction R00355. No gene is listed for this step.
3. L-Aspartate <=> Oxaloacetate. Reaction R00355. No gene is listed for this step.
4. Oxaloacetate <=> Phosphoenolpyruvate. ATP + Oxaloacetate <=> ADP + Phosphoenolpyruvate + CO2 (R00341, EC 4.1.1.49). Catalysed by phosphoenolpyruvate carboxykinase (ATP): Lebu_2281.

Further reactions
  Acetyl-CoA <=> Malonyl-CoA. ATP + Acetyl-CoA + HCO3- <=> ADP + Orthophosphate + Malonyl-CoA (R00742, EC 6.4.1.2). Catalysed by acetyl-CoA carboxylase, biotin carboxylase subunit: Lebu_1932; acetyl-CoA carboxylase carboxyl transferase subunit alpha: Lebu_1843; acetyl-CoA carboxylase carboxyl transferase subunit beta: Lebu_1844; acetyl-CoA carboxylase biotin carboxyl carrier protein: Lebu_0170, Lebu_1931.
  Acetaldehyde <=> Acetyl-CoA. Acetaldehyde + CoA + NAD+ <=> Acetyl-CoA + NADH + H+ (R00228, EC 1.2.1.10). Catalysed by acetaldehyde dehydrogenase (acetylating): Lebu_0075; acetaldehyde dehydrogenase / alcohol dehydrogenase: Lebu_2076.
  Acetyl-CoA <=> Pyruvate. 2 Reduced ferredoxin + Acetyl-CoA + CO2 + 2 H+ <=> 2 Oxidized ferredoxin + Pyruvate + CoA (R01196, EC 1.2.7.1). Catalysed by pyruvate-ferredoxin/flavodoxin oxidoreductase: Lebu_0381.
  Acetyl-CoA <=> Pyruvate. Pyruvate + CoA + Oxidized flavodoxin <=> Acetyl-CoA + CO2 + Reduced flavodoxin (R10866, EC 1.2.8.1). Catalysed by pyruvate-ferredoxin/flavodoxin oxidoreductase: Lebu_0381.
  Isocitrate <=> cis-Aconitate. Isocitrate <=> cis-Aconitate + H2O (R01900, EC 4.2.1.3). Catalysed by aconitate hydratase: Lebu_1447.
  cis-Aconitate <=> Citrate. Citrate <=> cis-Aconitate + H2O (R01325, EC 4.2.1.3). Catalysed by aconitate hydratase: Lebu_1447.
  Oxaloacetate + Acetyl-CoA <=> Citrate. Citrate + CoA <=> Acetyl-CoA + H2O + Oxaloacetate (R00351, EC 2.3.3.1, 2.3.3.5). Catalysed by citrate synthase: Lebu_1445.
  L-Lysine <=> D-Lysine (R00460, EC 5.1.1.10). Catalysed by amino-acid racemase: Lebu_1754.
  Glycine <=> L-Serine. 5,10-Methylenetetrahydrofolate + Glycine + H2O <=> Tetrahydrofolate + L-Serine (R00945, EC 2.1.2.1). Catalysed by glycine hydroxymethyltransferase: Lebu_1375.
  2-Phospho-D-glycerate <=> Phosphoenolpyruvate. 2-Phospho-D-glycerate <=> Phosphoenolpyruvate + H2O (R00658, EC 4.2.1.11). Catalysed by enolase 1/2/3: Lebu_1961.
  Formate + Tetrahydrofolate <=> 10-Formyltetrahydrofolate. Tetrahydrofolate + Formate + ATP <=> ADP + Orthophosphate + 10-Formyltetrahydrofolate (R00943, EC 6.3.4.3). Catalysed by formate--tetrahydrofolate ligase: Lebu_0499.
  10-Formyltetrahydrofolate <=> 5,10-Methenyltetrahydrofolate. 5,10-Methenyltetrahydrofolate + H2O <=> 10-Formyltetrahydrofolate + H+ (R01655, EC 3.5.4.9). Catalysed by methylenetetrahydrofolate dehydrogenase (NADP+) / methenyltetrahydrofolate cyclohydrolase: Lebu_0169.
  5,10-Methenyltetrahydrofolate <=> 5,10-Methylenetetrahydrofolate. 5,10-Methylenetetrahydrofolate + NADP+ <=> 5,10-Methenyltetrahydrofolate + NADPH (R01220, EC 1.5.1.5). Catalysed by methylenetetrahydrofolate dehydrogenase (NADP+) / methenyltetrahydrofolate cyclohydrolase: Lebu_0169.
  5,10-Methylenetetrahydrofolate <=> 5-Methyltetrahydrofolate. 5-Methyltetrahydrofolate + NAD+ <=> 5,10-Methylenetetrahydrofolate + NADH + H+ (R07168, EC 1.5.1.54). Catalysed by methylenetetrahydrofolate reductase (NADH): Lebu_0488.
  L-Aspartate <=> 4-Phospho-L-aspartate. ATP + L-Aspartate <=> ADP + 4-Phospho-L-aspartate (R00480, EC 2.7.2.4). Catalysed by aspartate kinase: Lebu_0846, Lebu_1360.
  4-Phospho-L-aspartate <=> L-Aspartate 4-semialdehyde. L-Aspartate 4-semialdehyde + Orthophosphate + NADP+ <=> 4-Phospho-L-aspartate + NADPH + H+ (R02291, EC 1.2.1.11). Catalysed by aspartate-semialdehyde dehydrogenase: Lebu_0703.
  Ascorbate <=> L-Ascorbate 6-phosphate. Protein N(pi)-phospho-L-histidine + Ascorbate <=> Protein histidine + L-Ascorbate 6-phosphate (R07671, EC 2.7.1.194). Catalysed by ascorbate PTS system EIIA or EIIAB component: Lebu_1003; ascorbate PTS system EIIB component: Lebu_1004; ascorbate PTS system EIIC component: Lebu_1005.
  D-Fructose 6-phosphate <=> D-Fructose 1,6-bisphosphate. ATP + D-Fructose 6-phosphate <=> ADP + D-Fructose 1,6-bisphosphate (R00756, EC 2.7.1.11). Catalysed by 6-phosphofructokinase 1: Lebu_0873.
  Sulfate <=> Adenylyl sulfate. ATP + Sulfate <=> Diphosphate + Adenylyl sulfate (R00529, EC 2.7.7.4). Catalysed by sulfate adenylyltransferase subunit 1: Lebu_0377; sulfate adenylyltransferase subunit 2: Lebu_0376.
  Sulfite <=> Hydrogen sulfide. Hydrogen sulfide + 3 NADP+ + 3 H2O <=> Sulfite + 3 NADPH + 3 H+ (R00858, EC 1.8.1.2). Catalysed by anaerobic sulfite reductase subunit C: Lebu_1136; anaerobic sulfite reductase subunit A: Lebu_1134; anaerobic sulfite reductase subunit B: Lebu_1135.
  Sulfite <=> Hydrogen sulfide. Hydrogen sulfide + 6 Oxidized ferredoxin + 3 H2O <=> Sulfite + 6 Reduced ferredoxin + 6 H+ (R00859, EC 1.8.7.1). Catalysed by sulfite reductase (ferredoxin): Lebu_0372.
  Adenylyl sulfate <=> Sulfite. AMP + Sulfite + FAD <=> Adenylyl sulfate + FADH2 (R08553, EC 1.8.99.2). Catalysed by adenylylsulfate reductase, subunit A: Lebu_0374; adenylylsulfate reductase, subunit B: Lebu_0375.
  Ethylene glycol <=> Glycolaldehyde. Ethylene glycol + NAD+ <=> Glycolaldehyde + NADH + H+ (R01781, EC 1.1.1.77). Catalysed by lactaldehyde reductase: Lebu_1790.
  Pyruvate <=> Phosphoenolpyruvate. ATP + Pyruvate <=> ADP + Phosphoenolpyruvate (R00200, EC 2.7.1.40). Catalysed by pyruvate kinase: Lebu_0874.
  Pyruvate <=> Acetyl-CoA. Pyruvate + CoA + NAD+ <=> Acetyl-CoA + CO2 + NADH + H+ (R00209, EC 1.2.1.104). Catalysed by pyruvate dehydrogenase E1 component subunit alpha: Lebu_0541; pyruvate dehydrogenase E1 component subunit beta: Lebu_0542; dihydrolipoyl dehydrogenase: Lebu_0545; pyruvate dehydrogenase E2 component (dihydrolipoyllysine-residue acetyltransferase): Lebu_0543.
  Pyruvate <=> Acetyl-CoA. Acetyl-CoA + Formate <=> CoA + Pyruvate (R00212, EC 2.3.1.54). Catalysed by formate C-acetyltransferase: Lebu_1913.
  L-Glutamate <=> 2-Oxoglutarate. L-Glutamate + NAD+ + H2O <=> 2-Oxoglutarate + Ammonia + NADH + H+ (R00243, EC 1.4.1.2). Catalysed by glutamate dehydrogenase: Lebu_2184.
  2-Oxoglutarate <=> Succinyl-CoA. 2-Oxoglutarate + CoA + NAD+ <=> Succinyl-CoA + CO2 + NADH + H+ (R08549, EC 1.2.1.105). Catalysed by dihydrolipoyl dehydrogenase: Lebu_0545.
  L-Glutamate <=> L-Glutamyl-tRNA(Glu). tRNA(Glu) + L-Glutamate + ATP <=> L-Glutamyl-tRNA(Glu) + Diphosphate + AMP (R05578, EC 6.1.1.17). Catalysed by glutamyl-tRNA synthetase: Lebu_1281.
  L-Glutamyl-tRNA(Glu) <=> (S)-4-Amino-5-oxopentanoate. L-Glutamyl-tRNA(Glu) + NADPH + H+ <=> (S)-4-Amino-5-oxopentanoate + tRNA(Glu) + NADP+ (R04109, EC 1.2.1.70). Catalysed by glutamyl-tRNA reductase: Lebu_0030.
  (S)-4-Amino-5-oxopentanoate <=> 5-Aminolevulinate. 5-Aminolevulinate <=> (S)-4-Amino-5-oxopentanoate (R02272, EC 5.4.3.8). Catalysed by glutamate-1-semialdehyde 2,1-aminomutase: Lebu_0559.
  5-Aminolevulinate <=> Porphobilinogen. 2 5-Aminolevulinate <=> Porphobilinogen + 2 H2O (R00036, EC 4.2.1.24). Catalysed by porphobilinogen synthase: Lebu_1980.
  Porphobilinogen <=> Hydroxymethylbilane. 4 Porphobilinogen + H2O <=> Hydroxymethylbilane + 4 Ammonia (R00084, EC 2.5.1.61). Catalysed by hydroxymethylbilane synthase: Lebu_0029.
  Hydroxymethylbilane <=> Uroporphyrinogen III. Hydroxymethylbilane <=> Uroporphyrinogen III + H2O (R03165, EC 4.2.1.75). Catalysed by uroporphyrinogen III methyltransferase / synthase: Lebu_0028.
  Uroporphyrinogen III <=> Precorrin 2. 2 S-Adenosyl-L-methionine + Uroporphyrinogen III <=> 2 S-Adenosyl-L-homocysteine + Precorrin 2 (R03194, EC 2.1.1.107). Catalysed by uroporphyrinogen III methyltransferase / synthase: Lebu_0028.
  Isocitrate <=> 2-Oxoglutarate. Isocitrate + NAD+ <=> 2-Oxoglutarate + CO2 + NADH + H+ (R00709, EC 1.1.1.41). Catalysed by isocitrate dehydrogenase (NAD+): Lebu_1446.
  3-Phospho-D-glycerate <=> 3-Phosphonooxypyruvate. 3-Phospho-D-glycerate + NAD+ <=> 3-Phosphonooxypyruvate + NADH + H+ (R01513, EC 1.1.1.95). Catalysed by D-3-phosphoglycerate dehydrogenase / 2-oxoglutarate reductase: Lebu_1043.
  D-Glyceraldehyde 3-phosphate <=> 3-Phospho-D-glycerate. D-Glyceraldehyde 3-phosphate + NADP+ + H2O <=> 3-Phospho-D-glycerate + NADPH + H+ (R01058, EC 1.2.1.9). Catalysed by glyceraldehyde-3-phosphate dehydrogenase (NADP+): Lebu_2077.
  D-Ribose 5-phosphate <=> 5-Phospho-alpha-D-ribose 1-diphosphate. ATP + D-Ribose 5-phosphate <=> AMP + 5-Phospho-alpha-D-ribose 1-diphosphate (R01049, EC 2.7.6.1). Catalysed by ribose-phosphate pyrophosphokinase: Lebu_2018, Lebu_2159.
  L-Serine <=> O-Acetyl-L-serine. L-Serine + Acetyl-CoA <=> O-Acetyl-L-serine + CoA (R00586, EC 2.3.1.30). Catalysed by serine O-acetyltransferase: Lebu_0125.
  Hydrogen sulfide + O-Acetyl-L-serine <=> Acetate + L-Cysteine. O-Acetyl-L-serine + Hydrogen sulfide <=> L-Cysteine + Acetate (R00897, EC 2.5.1.47). Catalysed by cysteine synthase: Lebu_0124.
  L-Serine <=> 5,10-Methylenetetrahydromethanopterin. L-Serine + 5,6,7,8-Tetrahydromethanopterin <=> 5,10-Methylenetetrahydromethanopterin + Glycine + H2O (R09099, EC 2.1.2.1). Catalysed by glycine hydroxymethyltransferase: Lebu_1375.
  2-Phospho-D-glycerate <=> 3-Phospho-D-glycerate (R01518, EC 5.4.2.11, 5.4.2.12). Catalysed by 2,3-bisphosphoglycerate-dependent phosphoglycerate mutase: Lebu_2043; 2,3-bisphosphoglycerate-independent phosphoglycerate mutase: Lebu_1809.
  alpha-D-Glucose 6-phosphate <=> beta-D-Fructose 6-phosphate (R02740, EC 5.3.1.9). Catalysed by glucose-6-phosphate isomerase: Lebu_2138.
  L-Aspartate 4-semialdehyde <=> (2S,4S)-4-Hydroxy-2,3,4,5-tetrahydrodipicolinate. L-Aspartate 4-semialdehyde + Pyruvate <=> (2S,4S)-4-Hydroxy-2,3,4,5-tetrahydrodipicolinate + H2O (R10147, EC 4.3.3.7). Catalysed by 4-hydroxy-tetrahydrodipicolinate synthase: Lebu_1358.
  Ammonia <=> L-Glutamine. ATP + L-Glutamate + Ammonia <=> ADP + Orthophosphate + L-Glutamine (R00253, EC 6.3.1.2). Catalysed by glutamine synthetase: Lebu_1832.
  3'-Phosphoadenylyl sulfate <=> Adenylyl sulfate. 3'-Phosphoadenylyl sulfate + H2O <=> Adenylyl sulfate + Orthophosphate (R00508, EC 3.1.3.7). Catalysed by bifunctional oligoribonuclease and PAP phosphatase NrnA: Lebu_2130.
  Hydrogen sulfide <=> Sulfite. Sulfite + 3 NADH + 3 H+ <=> Hydrogen sulfide + 3 NAD+ + 3 H2O (R10146). Catalysed by anaerobic sulfite reductase subunit C: Lebu_1136; anaerobic sulfite reductase subunit A: Lebu_1134; anaerobic sulfite reductase subunit B: Lebu_1135.
  Hydrogen sulfide <=> Sulfur. Hydrogen sulfide + NAD+ <=> Sulfur + NADH + H+ (R10419, EC 1.8.1.18). Catalysed by CoA-dependent NAD(P)H sulfur oxidoreductase: Lebu_1121.
  Hydrogen sulfide <=> Sulfur. Hydrogen sulfide + NADP+ <=> Sulfur + NADPH + H+ (R10438, EC 1.8.1.18). Catalysed by CoA-dependent NAD(P)H sulfur oxidoreductase: Lebu_1121.
  Thiosulfate <=> Sulfite. Thiosulfate + Cyanide ion <=> Sulfite + Thiocyanate (R01931, EC 2.8.1.1). Catalysed by thiosulfate sulfurtransferase: Lebu_1660.
  D-Glucose 1-phosphate <=> UDP-glucose. UTP + D-Glucose 1-phosphate <=> Diphosphate + UDP-glucose (R00289, EC 2.7.7.9). Catalysed by UTP--glucose-1-phosphate uridylyltransferase: Lebu_1186.
  (R)-Lactate <=> Pyruvate. (R)-Lactate + NAD+ <=> Pyruvate + NADH + H+ (R00704, EC 1.1.1.28). Catalysed by D-lactate dehydrogenase: Lebu_0987.
  Ethanol <=> Acetaldehyde. Ethanol + NAD+ <=> Acetaldehyde + NADH + H+ (R00754, EC 1.1.1.1). Catalysed by acetaldehyde dehydrogenase / alcohol dehydrogenase: Lebu_2076; alcohol dehydrogenase, propanol-preferring: Lebu_0601.
  D-Fructose 1-phosphate <=> Glycerone phosphate. D-Fructose 1-phosphate <=> Glycerone phosphate + D-Glyceraldehyde (R02568, EC 4.1.2.13). Catalysed by fructose-bisphosphate aldolase, class I: Lebu_1787; fructose-bisphosphate aldolase, class II: Lebu_2198.
  beta-D-Glucose <=> beta-D-Glucose 6-phosphate. ATP + beta-D-Glucose <=> ADP + beta-D-Glucose 6-phosphate (R01600, EC 2.7.1.2). Catalysed by glucokinase: Lebu_1037.
  alpha-D-Glucose <=> alpha-D-Glucose 6-phosphate. ATP + alpha-D-Glucose <=> ADP + alpha-D-Glucose 6-phosphate (R01786, EC 2.7.1.2). Catalysed by glucokinase: Lebu_1037.
  D-Glucose 1-phosphate <=> alpha-D-Glucose 6-phosphate (R00959, EC 5.4.2.2). Catalysed by phosphoglucomutase: Lebu_2089.
  Butanal <=> Butanoyl-CoA. Butanal + CoA + NAD+ <=> Butanoyl-CoA + NADH + H+ (R01172, EC 1.2.1.10). Catalysed by acetaldehyde dehydrogenase (acetylating): Lebu_0075; acetaldehyde dehydrogenase / alcohol dehydrogenase: Lebu_2076.
  Butanoyl-CoA <=> Crotonoyl-CoA. Butanoyl-CoA + NAD+ <=> Crotonoyl-CoA + NADH + H+ (R01171, EC 1.3.1.44). Catalysed by enoyl-[acyl-carrier protein] reductase / trans-2-enoyl-CoA reductase (NAD+): Lebu_0716.
  L-Homoserine <=> O-Phospho-L-homoserine. ATP + L-Homoserine <=> ADP + O-Phospho-L-homoserine (R01771, EC 2.7.1.39). Catalysed by homoserine kinase: Lebu_1045.
  O-Phospho-L-homoserine <=> L-Threonine. O-Phospho-L-homoserine + H2O <=> L-Threonine + Orthophosphate (R01466, EC 4.2.3.1). Catalysed by threonine synthase: Lebu_0876.
  L-Threonine <=> Glycine. L-Threonine <=> Glycine + Acetaldehyde (R00751, EC 4.1.2.48). Catalysed by threonine aldolase: Lebu_2061.
  L-Homoserine <=> L-Aspartate 4-semialdehyde. L-Homoserine + NAD+ <=> L-Aspartate 4-semialdehyde + NADH + H+ (R01773, EC 1.1.1.3). Catalysed by homoserine dehydrogenase: Lebu_0845.
  L-Homoserine <=> L-Aspartate 4-semialdehyde. L-Homoserine + NADP+ <=> L-Aspartate 4-semialdehyde + NADPH + H+ (R01775, EC 1.1.1.3). Catalysed by homoserine dehydrogenase: Lebu_0845.
  L-Homoserine <=> O-Succinyl-L-homoserine. Succinyl-CoA + L-Homoserine <=> CoA + O-Succinyl-L-homoserine (R01777, EC 2.3.1.46). Catalysed by homoserine O-succinyltransferase/O-acetyltransferase: Lebu_1265.
  (S)-Lactate <=> (S)-Malate. (S)-Malate <=> (S)-Lactate + CO2 (R11074, EC 4.1.1.101). Catalysed by malolactic enzyme: Lebu_1156.
  LL-2,6-Diaminoheptanedioate <=> meso-2,6-Diaminoheptanedioate (R02735, EC 5.1.1.7). Catalysed by diaminopimelate epimerase: Lebu_1359.
  meso-2,6-Diaminoheptanedioate <=> L-Lysine. meso-2,6-Diaminoheptanedioate <=> L-Lysine + CO2 (R00451, EC 4.1.1.20). Catalysed by diaminopimelate decarboxylase: Lebu_1361.
  D-Fructose <=> D-Fructose 1-phosphate. Protein N(pi)-phospho-L-histidine + D-Fructose <=> Protein histidine + D-Fructose 1-phosphate (R03232, EC 2.7.1.202). Catalysed by fructose PTS system EIIBC or EIIC component: Lebu_0567.
  D-Allose 6-phosphate <=> D-Allulose 6-phosphate (R09030, EC 5.3.1.6). Catalysed by ribose 5-phosphate isomerase B: Lebu_1155, Lebu_1298.
  2,3,4,5-Tetrahydrodipicolinate <=> (2S,4S)-4-Hydroxy-2,3,4,5-tetrahydrodipicolinate. 2,3,4,5-Tetrahydrodipicolinate + NAD+ + H2O <=> (2S,4S)-4-Hydroxy-2,3,4,5-tetrahydrodipicolinate + NADH + H+ (R04198, EC 1.17.1.8). Catalysed by 4-hydroxy-tetrahydrodipicolinate reductase: Lebu_0652.
  2,3,4,5-Tetrahydrodipicolinate <=> (2S,4S)-4-Hydroxy-2,3,4,5-tetrahydrodipicolinate. 2,3,4,5-Tetrahydrodipicolinate + NADP+ + H2O <=> (2S,4S)-4-Hydroxy-2,3,4,5-tetrahydrodipicolinate + NADPH + H+ (R04199, EC 1.17.1.8). Catalysed by 4-hydroxy-tetrahydrodipicolinate reductase: Lebu_0652.
  N-Succinyl-LL-2,6-diaminoheptanedioate <=> N-Succinyl-2-L-amino-6-oxoheptanedioate. N-Succinyl-LL-2,6-diaminoheptanedioate + 2-Oxoglutarate <=> N-Succinyl-2-L-amino-6-oxoheptanedioate + L-Glutamate (R04475, EC 2.6.1.17). Catalysed by acetylornithine/N-succinyldiaminopimelate aminotransferase: Lebu_0636.
  Chloroacetic acid <=> Glycolate. Chloroacetic acid + H2O <=> Glycolate + Hydrochloric acid (R05287, EC 3.8.1.2). Catalysed by 2-haloacid dehalogenase: Lebu_0673.
  trans-3-Chloro-2-propene-1-ol <=> trans-3-Chloroallyl aldehyde. trans-3-Chloro-2-propene-1-ol + NAD+ <=> trans-3-Chloroallyl aldehyde + NADH + H+ (R05233, EC 1.1.1.1). Catalysed by acetaldehyde dehydrogenase / alcohol dehydrogenase: Lebu_2076; alcohol dehydrogenase, propanol-preferring: Lebu_0601.
  cis-3-Chloro-2-propene-1-ol <=> cis-3-Chloroallyl aldehyde. cis-3-Chloro-2-propene-1-ol + NAD+ <=> cis-3-Chloroallyl aldehyde + NADH + H+ (R05234, EC 1.1.1.1). Catalysed by acetaldehyde dehydrogenase / alcohol dehydrogenase: Lebu_2076; alcohol dehydrogenase, propanol-preferring: Lebu_0601.
  1-Hydroxymethylnaphthalene <=> 1-Naphthaldehyde. 1-Hydroxymethylnaphthalene + NAD+ <=> 1-Naphthaldehyde + NADH + H+ (R06917, EC 1.1.1.1). Catalysed by acetaldehyde dehydrogenase / alcohol dehydrogenase: Lebu_2076; alcohol dehydrogenase, propanol-preferring: Lebu_0601.
  (2-Naphthyl)methanol <=> 2-Naphthaldehyde. (2-Naphthyl)methanol + NAD+ <=> 2-Naphthaldehyde + NADH + H+ (R06927, EC 1.1.1.1). Catalysed by acetaldehyde dehydrogenase / alcohol dehydrogenase: Lebu_2076; alcohol dehydrogenase, propanol-preferring: Lebu_0601.
  scyllo-Inositol <=> 2,4,6/3,5-Pentahydroxycyclohexanone. scyllo-Inositol + NADP+ <=> 2,4,6/3,5-Pentahydroxycyclohexanone + NADPH + H+ (R09954, EC 1.1.1.-). Catalysed by scyllo-inositol 2-dehydrogenase (NADP+): Lebu_1620.

Modules complete in this genome
  Phosphate acetyltransferase-acetate kinase pathway, acetyl-CoA => acetate (M00579)
  Sulfur reduction, sulfur => sulfide (M00986)
